# Cardiolipin Biosynthesis CL(10:0(3-OH)/15:0/10:0(3-OH)/15:0) (SMP0670906)

Organism: Escherichia coli (strain B / REL606)
Category: Metabolite Pathway / Metabolic
Propagated by homology from SMP0631275

## Summary
Phospholipids are membrane components in E. coli. The major phospholipids of E. coli are phosphatidylethanolamine, phosphatidylglycerol, and cardiolipin. All phospholipids contain sn-glycerol-3-phosphate esterified with fatty acids at the sn-1 and sn-2 positions. The reaction starts from a glycerone phosphate (dihydroxyacetone phosphate) produced in glycolysis. The glycerone phosphate is transformed into an sn-glycerol 3-phosphate (glycerol 3 phosphate) by NADPH-driven glycerol-3-phosphate dehydrogenase. sn-Glycerol 3-phosphate is transformed to a 1-acyl-sn-glycerol 3-phosphate (lysophosphatidic acid). This can be achieved by an sn-glycerol-3-phosphate acyltransferase that interacts either with a long-chain acyl-CoA or with an acyl-[acp]. The 1-acyl-sn-glycerol 3-phosphate is transformed into a 1,2-diacyl-sn-glycerol 3-phosphate (phosphatidic acid) through a 1-acylglycerol-3-phosphate O-acyltransferase. This compound is then converted into a CPD-diacylglycerol through a CTP phosphatidate cytididyltransferase. CPD-diacylglycerol can be transformed either into an L-1-phosphatidylserine or an L-1-phosphatidylglycerol-phosphate through a phosphatidylserine synthase or a phosphatidylglycerophosphate synthase, respectively. The L-1-phosphatidylserine transforms into L-1-phosphatidylethanolamine through a phosphatidylserine decarboxylase. On the other hand, L-1-phosphatidylglycerol-phosphate gets transformed into an L-1-phosphatidyl-glycerol through a phosphatidylglycerophosphatase. These 2 products combine to produce a cardiolipin and an ethanolamine. The L-1 phosphatidyl-glycerol can also interact with cardiolipin synthase resulting in a glycerol and a cardiolipin.